Cytosolic misc in Homo sapiens
Subsystem of S1SBMLmodel (Benjamin-Reyes-S/MitoCore-curation-workflow), a genome-scale metabolic model of Homo sapiens. It holds 5 reactions and 14 genes.

1. ALATA L L-Alanine + 2-Oxoglutarate --> Pyruvate + L-Glutamate (ALATA_L), EC 2.6.1.2
   2-Oxoglutarate + L-Alanine ⇌ Pyruvate + L-Glutamate  (cytosol)
   Genes: GPT
   KEGG R00258

2. NDPK1 ATP + GDP --> ADP + GTP (NDPK1), EC 2.7.4.6
   ATP + GDP ⇌ ADP + GTP  (cytosol)
   Genes: NME1-NME2 or NME3 or NME6 or NME7 or CMPK1 or AK1 or AK4 or AK5 or AK7 or AK8 or AK9
   KEGG R00330

3. FUM Fumarate + H2O --> (S)-Malate (FUM), EC 4.2.1.2
   H2O + Fumarate ⇌ (S)-Malate  (cytosol)
   Genes: FH
   KEGG R01082

4. ME2 (S)-Malate + NADP+ --> Pyruvate + CO2 + NADPH + H+ (ME2), EC 1.1.1.40
   NADP + (S)-Malate → NADPH + Pyruvate + CO2  (cytosol)
   Genes: ME1
   KEGG R00216

5. ADK1 ATP + AMP --> 2 ADP (ADK1), EC 2.7.4.3
   ATP + AMP ⇌ 2 ADP  (cytosol)
   Genes: AK1
   KEGG R00127